A KEGG organism pathway
Organism: Candidatus Phytoplasma ziziphi (Prokaryotes > Bacteria > Mycoplasmatota > Phytoplasma)
The steps and any description are KEGG's general ones. This genome's genes are matched to them by orthology.

Reactions:
alpha-D-Glucose 6-phosphate <=> D-Fructose 6-phosphate (R13199, EC 5.3.1.9). Catalysed by glucose-6-phosphate isomerase: CWO85_01610.

Name of this pathway: Biosynthesis of nucleotide sugars - Candidatus Phytoplasma ziziphi
KEGG pathway pzi01250
Class: Pathway map
